One subsystem of AGORA2 Enterococcus faecalis T4, a genome-scale metabolic model of Enterococcus faecalis T4, version 2.01: 22 reactions and 15 genes.

1. 4-amino-4-deoxychorismate synthase, EC 2.6.1.85
   chorismate + L-glutamine → 4-amino-4-deoxychorismate + L-glutamate  (cytosol)
   MetaNetX MNXR30623

2. 4-aminobenzoate synthase, EC 4.1.3.38
   4-amino-4-deoxychorismate → 4-Aminobenzoate + H+ + Pyruvate  (cytosol)
   MetaNetX MNXR467

3. dihydropteroate synthase, EC 2.5.1.15
   2-Amino-4-hydroxy-6-hydroxymethyl-7,8-dihydropteridine + 4-Aminobenzoate → Dihydropteroate + H2O  (cytosol)
   Genes: WUA_RS17605
   MetaNetX MNXR1587

4. dihydrofolate synthase, EC 6.3.2.12
   ATP + Dihydropteroate + L-glutamate → ADP + 7,8-Dihydrofolate + H+ + phosphate  (cytosol)
   Genes: 1169253.3.2530_11_19.peg
   MetaNetX MNXR32670

5. dihydrofolate reductase, EC 1.5.1.3
   7,8-Dihydrofolate + NADP+ ⇌ Folate + NADPH  (cytosol)
   Genes: WUA_RS10440
   MetaNetX MNXR2269

6. Dihydrofolate Reductase, EC 1.5.1.3
   7,8-Dihydrofolate + H+ + NADPH ⇌ NADP+ + 5,6,7,8-Tetrahydrofolate  (cytosol)
   Genes: 1169253.3.1389_12.peg or 1169253.3.296_12.peg
   Rhea 15012; KEGG R00939; MetaNetX MNXR97401

7. TetrahydrofolateL-glutamate gamma-ligase (ADP-forming), EC 6.3.2.17
   ATP + L-glutamate + 5,6,7,8-Tetrahydrofolate → ADP + H+ + phosphate + Tetrahydrofolyl-[Glu](2)  (cytosol)
   Genes: 1169253.3.2530_11_19.peg
   MetaNetX MNXR82872

8. Formate-Tetrahydrofolate Ligase, EC 6.3.2.17
   ATP + Formate + 5,6,7,8-Tetrahydrofolate → 10-Formyltetrahydrofolate + ADP + phosphate  (cytosol)
   Genes: WUA_RS11170
   MetaNetX MNXR2319

9. Folylpolyglutamate Synthetase (10Fthf), EC 6.3.2.17
   10-Formyltetrahydrofolate + ATP + 4 L-glutamate → 10-formyltetrahydrofolate-[Glu](5) + ADP + 3 H2O + H+ + phosphate  (cytosol)
   Genes: WUA_RS16150 and WUA_RS16150
   MetaNetX MNXR81305

10. Methenyltetrahydrofolate Cyclohydrolase, EC 3.5.4.9
   H2O + 5,10-Methenyltetrahydrofolate ⇌ 10-Formyltetrahydrofolate + H+  (cytosol)
   Genes: WUA_RS11170 or (WUA_RS07745 and WUA_RS07745)
   Rhea 23703; KEGG R01655; MetaNetX MNXR101748

11. dihydropteroate synthase, EC 2.5.1.15
   2-Amino-4-hydroxy-6-hydroxymethyl-7,8-dihydropteridine diphosphate + 4-Aminobenzoate → Dihydropteroate + Diphosphate  (cytosol)
   Genes: 1169253.3.2820.peg
   MetaNetX MNXR69004

12. alkaline phosphatase (Dihydroneopterin), EC 3.1.3.1
   7,8-dihydroneopterin 3-triphosphate(4-) + 3 H2O → Dihydroneopterin + 2 H+ + 3 phosphate  (cytosol)
   Genes: WUA_RS16280
   MetaNetX MNXR603

13. dihydroneopterin aldolase, EC 4.1.2.25
   Dihydroneopterin → 2-Amino-4-hydroxy-6-hydroxymethyl-7,8-dihydropteridine + glycolaldehyde  (cytosol)
   Genes: 1169253.3.2824_7.peg
   MetaNetX MNXR1567

14. 2-amino-4-hydroxy-6-hydroxymethyldihydropteridine diphosphokinase, EC 2.7.6.3
   2-Amino-4-hydroxy-6-hydroxymethyl-7,8-dihydropteridine + ATP → 2-Amino-4-hydroxy-6-hydroxymethyl-7,8-dihydropteridine diphosphate + AMP + H+  (cytosol)
   Genes: 1169253.3.2823.peg
   MetaNetX MNXR55638

15. Meso-diaminopimelate D-dehydrogenase, EC 1.4.1.16
   meso-2,6-Diaminoheptanedioate + H2O + NADP+ ⇌ H+ + L-2-Amino-6-oxopimelate + NADPH + Ammonium  (cytosol)
   Genes: 1169253.3.1316.peg
   MetaNetX MNXR93769

16. 5-Formethyltetrahydrofolate Cyclo-Ligase, EC 6.3.3.2
   5-formyltetrahydrofolate(2-) + ATP → ADP + 5,10-Methenyltetrahydrofolate + phosphate  (cytosol)
   Genes: WUA_RS15735
   Rhea 10491; KEGG R02301; MetaNetX MNXR99668

17. Methylenetetrahydrofolate Dehydrogenase (NADP), EC 1.5.1.5
   5,10-Methylenetetrahydrofolate + NADP+ ⇌ 5,10-Methenyltetrahydrofolate + NADPH  (cytosol)
   Genes: WUA_RS07745 and WUA_RS07745
   Rhea 22815; KEGG R01220; MetaNetX MNXR101749

18. methylenetetrahydrofolate reductase NADPH2, EC 1.5.1.20
   5-Methyltetrahydrofolate + NADP+ ⇌ 2 H+ + 5,10-Methylenetetrahydrofolate + NADPH  (cytosol)
   MetaNetX MNXR3645

19. GTP 7, 8-8, 9-Dihydrolase, EC 3.5.4.16
   GTP + H2O → Formamidopyrimidine nucleoside triphosphate  (cytosol)
   Genes: WUA_RS17615
   MetaNetX MNXR2834

20. Formamidopyrimidine Nucleoside Triphosphate 7, 8-8, 9-Dihydrolase, EC 3.5.4.16
   Formamidopyrimidine nucleoside triphosphate + H2O → 2,5-Diaminopyrimidine nucleoside triphosphate + Formate + H+  (cytosol)
   Genes: WUA_RS17615
   MetaNetX MNXR85297

21. GTP 7, 8-8, 9-Dihydrolase, EC 3.5.4.16
   2,5-Diaminopyrimidine nucleoside triphosphate → 2,5-Diamino-6-(5-triphosphoryl-3,4-trihydroxy-2-oxopentyl)- amino-4-oxopyrimidine  (cytosol)
   Genes: WUA_RS17615
   MetaNetX MNXR74388

22. 2-Amino-4-Hydroxy-6- (Erythro-1, 2, 3-Trihydroxypropyl) Dihydropteridine Triphosphate 7, 8-8, 9-Dihydrolase, EC 3.5.4.16
   7,8-dihydroneopterin 3-triphosphate(4-) + H2O → 2,5-Diamino-6-(5-triphosphoryl-3,4-trihydroxy-2-oxopentyl)- amino-4-oxopyrimidine  (cytosol)
   Genes: WUA_RS17615
   MetaNetX MNXR74304

Subsystem: Folate metabolism